A KEGG organism pathway
Organism: Enterococcus cecorum (Prokaryotes > Bacteria > Bacilli > Enterococcus)
Projected from a reference pathway through KEGG orthologs, so not all of it need apply to this organism.

## Reaction sequence 1
1. Pantothenate => D-4'-Phosphopantothenate. ATP + Pantothenate <=> ADP + D-4'-Phosphopantothenate (R03018, EC 2.7.1.33). Catalysed by type I pantothenate kinase: coaA (NCTC12421_00227).
2. D-4'-Phosphopantothenate => (R)-4'-Phosphopantothenoyl-L-cysteine. CTP + D-4'-Phosphopantothenate + L-Cysteine <=> CMP + Diphosphate + (R)-4'-Phosphopantothenoyl-L-cysteine (R04231, EC 6.3.2.5). Catalysed by phosphopantothenate---cysteine ligase (CTP): NCTC12421_00777.
3. (R)-4'-Phosphopantothenoyl-L-cysteine => Pantetheine 4'-phosphate. (R)-4'-Phosphopantothenoyl-L-cysteine <=> Pantetheine 4'-phosphate + CO2 (R03269, EC 4.1.1.36). Catalysed by phosphopantothenoylcysteine decarboxylase: coaBC (NCTC12421_00776).
4. Pantetheine 4'-phosphate => Dephospho-CoA. ATP + Pantetheine 4'-phosphate <=> Diphosphate + Dephospho-CoA (R03035, EC 2.7.7.3). Catalysed by pantetheine-phosphate adenylyltransferase: coaD (NCTC12421_01159).
5. Dephospho-CoA => CoA. ATP + Dephospho-CoA <=> ADP + CoA (R00130, EC 2.7.1.24). Catalysed by dephospho-CoA kinase: coaE (NCTC12421_01177).

## Reaction sequence 2
1. Tetrahydrofolate => 5,10-Methylenetetrahydrofolate. 5,10-Methylenetetrahydrofolate + Glycine + H2O <=> Tetrahydrofolate + L-Serine (R00945, EC 2.1.2.1). Catalysed by glycine hydroxymethyltransferase: glyA (NCTC12421_02080).
2. 5,10-Methylenetetrahydrofolate <=> 5,10-Methenyltetrahydrofolate. 5,10-Methylenetetrahydrofolate + NADP+ <=> 5,10-Methenyltetrahydrofolate + NADPH (R01220, EC 1.5.1.5). Catalysed by methylenetetrahydrofolate dehydrogenase (NADP+) / methenyltetrahydrofolate cyclohydrolase: folD (NCTC12421_01762).
3. 5,10-Methenyltetrahydrofolate <=> 10-Formyltetrahydrofolate. 5,10-Methenyltetrahydrofolate + H2O <=> 10-Formyltetrahydrofolate + H+ (R01655, EC 3.5.4.9). Catalysed by methylenetetrahydrofolate dehydrogenase (NADP+) / methenyltetrahydrofolate cyclohydrolase: folD.
4. 10-Formyltetrahydrofolate => Tetrahydrofolate. Tetrahydrofolate + Formate + ATP <=> ADP + Orthophosphate + 10-Formyltetrahydrofolate (R00943, EC 6.3.4.3). Catalysed by formate--tetrahydrofolate ligase: fhs1 (NCTC12421_01292).

## Reaction sequence 3 (genes listed for only part of it)
1. Chorismate <=> Isochorismate (R01717, EC 5.4.4.2). Catalysed by menaquinone-specific isochorismate synthase: dhbC (NCTC12421_02105).
2. Isochorismate => 2-Succinyl-5-enolpyruvyl-6-hydroxy-3-cyclohexene-1-carboxylate. Isochorismate + 2-Oxoglutarate <=> 2-Succinyl-5-enolpyruvyl-6-hydroxy-3-cyclohexene-1-carboxylate + CO2 (R08165, EC 2.2.1.9). Catalysed by 2-succinyl-5-enolpyruvyl-6-hydroxy-3-cyclohexene-1-carboxylate synthase: menD (NCTC12421_02104).
3. 2-Succinyl-5-enolpyruvyl-6-hydroxy-3-cyclohexene-1-carboxylate => (1R,6R)-6-Hydroxy-2-succinylcyclohexa-2,4-diene-1-carboxylate. 2-Succinyl-5-enolpyruvyl-6-hydroxy-3-cyclohexene-1-carboxylate <=> (1R,6R)-6-Hydroxy-2-succinylcyclohexa-2,4-diene-1-carboxylate + Pyruvate (R08166, EC 4.2.99.20). Catalysed by 2-succinyl-6-hydroxy-2,4-cyclohexadiene-1-carboxylate synthase: menH (NCTC12421_02103).
4. (1R,6R)-6-Hydroxy-2-succinylcyclohexa-2,4-diene-1-carboxylate => 2-Succinylbenzoate. 2-Succinylbenzoate + H2O <=> (1R,6R)-6-Hydroxy-2-succinylcyclohexa-2,4-diene-1-carboxylate (R04031, EC 4.2.1.113). Catalysed by o-succinylbenzoate synthase: menC (NCTC12421_02102).
5. 2-Succinylbenzoate => 2-Succinylbenzoyl-CoA. ATP + 2-Succinylbenzoate + CoA <=> AMP + Diphosphate + 2-Succinylbenzoyl-CoA (R04030, EC 6.2.1.26). Catalysed by o-succinylbenzoate---CoA ligase: menE (NCTC12421_02106).
6. 2-Succinylbenzoyl-CoA => 1,4-Dihydroxy-2-naphthoyl-CoA. 2-Succinylbenzoyl-CoA <=> 1,4-Dihydroxy-2-naphthoyl-CoA + H2O (R07263, EC 4.1.3.36). Catalysed by naphthoate synthase: menB (NCTC12421_02107).
7. 1,4-Dihydroxy-2-naphthoyl-CoA => 1,4-Dihydroxy-2-naphthoate. 1,4-Dihydroxy-2-naphthoyl-CoA + H2O <=> 1,4-Dihydroxy-2-naphthoate + CoA (R07262, EC 3.1.2.28). Catalysed by 1,4-dihydroxy-2-naphthoyl-CoA hydrolase: NCTC12421_02110.
8. 1,4-Dihydroxy-2-naphthoate + all-trans-Polyprenyl diphosphate => Demethylmenaquinol. all-trans-Polyprenyl diphosphate + 1,4-Dihydroxy-2-naphthoate <=> Demethylmenaquinol + Diphosphate + CO2 (R10757, EC 2.5.1.74). Catalysed by 1,4-dihydroxy-2-naphthoate polyprenyltransferase: NCTC12421_00459, NCTC12421_02227.
9. Demethylmenaquinol => Menaquinol. Reaction R09736. No gene is listed for this step.

## Reaction sequence 4 (genes listed for only part of it)
1. Malonyl-[acyl-carrier protein] => Malonyl-[acp] methyl ester. Reaction R09543. No gene is listed for this step.
2. Malonyl-[acp] methyl ester => 3-Ketoglutaryl-[acp] methyl ester. Malonyl-[acp] methyl ester + Malonyl-[acyl-carrier protein] <=> 3-Ketoglutaryl-[acp] methyl ester + CO2 + Acyl-carrier protein (R10115, EC 2.3.1.179). Catalysed by 3-oxoacyl-[acyl-carrier-protein] synthase II: fabF (NCTC12421_01424).
3. 3-Ketoglutaryl-[acp] methyl ester => 3-Hydroxyglutaryl-[acp] methyl ester. 3-Ketoglutaryl-[acp] methyl ester + NADPH + H+ <=> 3-Hydroxyglutaryl-[acp] methyl ester + NADP+ (R10116, EC 1.1.1.100). Catalysed by 3-oxoacyl-[acyl-carrier protein] reductase: xecD (NCTC12421_00555), fabG (NCTC12421_01425).
4. 3-Hydroxyglutaryl-[acp] methyl ester => Enoylglutaryl-[acp] methyl ester. 3-Hydroxyglutaryl-[acp] methyl ester <=> Enoylglutaryl-[acp] methyl ester + H2O (R10117, EC 4.2.1.59). Catalysed by 3-hydroxyacyl-[acyl-carrier-protein] dehydratase: fabZ (NCTC12421_01252), fabZ2 (NCTC12421_01422).
5. Enoylglutaryl-[acp] methyl ester => Glutaryl-[acp] methyl ester. Enoylglutaryl-[acp] methyl ester + NADPH + H+ <=> Glutaryl-[acp] methyl ester + NADP+ (R10118, EC 1.3.1.10). Catalysed by enoyl-[acyl-carrier protein] reductase I: fabI (NCTC12421_01239).
6. Glutaryl-[acp] methyl ester => 3-Ketopimeloyl-[acp] methyl ester. Glutaryl-[acp] methyl ester + Malonyl-[acyl-carrier protein] <=> 3-Ketopimeloyl-[acp] methyl ester + CO2 + Acyl-carrier protein (R10119, EC 2.3.1.179). Catalysed by 3-oxoacyl-[acyl-carrier-protein] synthase II: fabF.
7. 3-Ketopimeloyl-[acp] methyl ester => 3-Hydroxypimeloyl-[acp] methyl ester. 3-Ketopimeloyl-[acp] methyl ester + NADPH + H+ <=> 3-Hydroxypimeloyl-[acp] methyl ester + NADP+ (R10120, EC 1.1.1.100). Catalysed by 3-oxoacyl-[acyl-carrier protein] reductase: xecD, fabG.
8. 3-Hydroxypimeloyl-[acp] methyl ester => Enoylpimeloyl-[acp] methyl ester. 3-Hydroxypimeloyl-[acp] methyl ester <=> Enoylpimeloyl-[acp] methyl ester + H2O (R10121, EC 4.2.1.59). Catalysed by 3-hydroxyacyl-[acyl-carrier-protein] dehydratase: fabZ, fabZ2.
9. Enoylpimeloyl-[acp] methyl ester => Pimeloyl-[acyl-carrier protein] methyl ester. Enoylpimeloyl-[acp] methyl ester + NADPH + H+ <=> Pimeloyl-[acyl-carrier protein] methyl ester + NADP+ (R10122, EC 1.3.1.10). Catalysed by enoyl-[acyl-carrier protein] reductase I: fabI.
10. Pimeloyl-[acyl-carrier protein] methyl ester => Pimeloyl-[acyl-carrier protein]. Reaction R09725. No gene is listed for this step.

## Reaction sequence 5
1. L-Glutamine => Carbamoyl phosphate. 2 ATP + L-Glutamine + HCO3- + H2O <=> 2 ADP + Orthophosphate + L-Glutamate + Carbamoyl phosphate (R00575, EC 6.3.5.5). Catalysed by carbamoyl-phosphate synthase large subunit: carB (NCTC12421_01282); carbamoyl-phosphate synthase small subunit: carA_1 (NCTC12421_01283).
2. Carbamoyl phosphate => N-Carbamoyl-L-aspartate. Carbamoyl phosphate + L-Aspartate <=> Orthophosphate + N-Carbamoyl-L-aspartate (R01397, EC 2.1.3.2). Catalysed by aspartate carbamoyltransferase catalytic subunit: pyrB (NCTC12421_01285).
3. N-Carbamoyl-L-aspartate => (S)-Dihydroorotate. (S)-Dihydroorotate + H2O <=> N-Carbamoyl-L-aspartate (R01993, EC 3.5.2.3). Catalysed by dihydroorotase: pyrC (NCTC12421_01284).
4. (S)-Dihydroorotate => Orotate. (S)-Dihydroorotate + NAD+ <=> Orotate + H+ + NADH (R01869, EC 1.3.1.14). Catalysed by dihydroorotate dehydrogenase electron transfer subunit: pyrK (NCTC12421_01281); dihydroorotate dehydrogenase (NAD+) catalytic subunit: pyrDB (NCTC12421_01280).
5. Orotate + 5-Phospho-alpha-D-ribose 1-diphosphate => Orotidine 5'-phosphate. Orotidine 5'-phosphate + Diphosphate <=> Orotate + 5-Phospho-alpha-D-ribose 1-diphosphate (R01870, EC 2.4.2.10). Catalysed by orotate phosphoribosyltransferase: pyrE (NCTC12421_01278).
6. Orotidine 5'-phosphate => UMP. Orotidine 5'-phosphate <=> UMP + CO2 (R00965, EC 4.1.1.23). Catalysed by orotidine-5'-phosphate decarboxylase: pyrF (NCTC12421_01279).

## Reaction sequence 6 (genes listed for only part of it)
1. IMP => N6-(1,2-Dicarboxyethyl)-AMP. GTP + IMP + L-Aspartate <=> GDP + Orthophosphate + N6-(1,2-Dicarboxyethyl)-AMP (R01135, EC 6.3.4.4). Catalysed by adenylosuccinate synthase: purA (NCTC12421_00027).
2. N6-(1,2-Dicarboxyethyl)-AMP => AMP. N6-(1,2-Dicarboxyethyl)-AMP <=> Fumarate + AMP (R01083, EC 4.3.2.2). Catalysed by adenylosuccinate lyase: purB (NCTC12421_01131).
3. AMP => ADP. ATP + AMP <=> 2 ADP (R00127, EC 2.7.4.3). Catalysed by adenylate kinase: adk (NCTC12421_00272).
4. ADP => ATP. Reaction R00331. No gene is listed for this step.

## Reaction sequence 7 (genes listed for only part of it)
1. UMP <=> UDP. ATP + UMP <=> ADP + UDP (R00158, EC 2.7.4.22). Catalysed by uridylate kinase: pyrH (NCTC12421_01463).
2. UDP <=> UTP. Reaction R00156. No gene is listed for this step.
3. UTP => CTP. ATP + UTP + Ammonia <=> ADP + Orthophosphate + CTP (R00571, EC 6.3.4.2). Catalysed by CTP synthase: pyrG (NCTC12421_00724). Alternatively: ATP + UTP + L-Glutamine + H2O <=> ADP + Orthophosphate + CTP + L-Glutamate (R00573, EC 6.3.4.2). Catalysed by CTP synthase: pyrG.
4. CTP <=> CDP. Reaction R00570. No gene is listed for this step.

## Reaction sequence 8
1. L-Glutamate => gamma-L-Glutamyl-L-cysteine. ATP + L-Glutamate + L-Cysteine <=> ADP + Orthophosphate + gamma-L-Glutamyl-L-cysteine (R00894, EC 6.3.2.2). Catalysed by glutamate---cysteine ligase: gshAB (NCTC12421_00212).
2. gamma-L-Glutamyl-L-cysteine => Glutathione. ATP + gamma-L-Glutamyl-L-cysteine + Glycine <=> ADP + Orthophosphate + Glutathione (R00497, EC 6.3.2.3). Catalysed by glutamate---cysteine ligase / glutathione synthase: gshAB.

## Further reactions
L-Glutamate => L-Glutamyl-tRNA(Glu). tRNA(Glu) + L-Glutamate + ATP <=> L-Glutamyl-tRNA(Glu) + Diphosphate + AMP (R05578, EC 6.1.1.24). Catalysed by nondiscriminating glutamyl-tRNA synthetase: gltX (NCTC12421_00060).
Coproporphyrinogen III => Protoporphyrinogen IX. Coproporphyrinogen III + 2 S-Adenosyl-L-methionine <=> Protoporphyrinogen IX + 2 CO2 + 2 L-Methionine + 2 5'-Deoxyadenosine (R06895, EC 1.3.98.3). Catalysed by oxygen-independent coproporphyrinogen III oxidase: hemZ (NCTC12421_01387).
Protoporphyrin => Heme. Protoporphyrin + Fe2+ <=> Heme + 2 H+ (R00310, EC 4.98.1.1). Catalysed by protoporphyrin/coproporphyrin ferrochelatase: hemH (NCTC12421_00137).
5-Amino-6-(5'-phospho-D-ribitylamino)uracil => 5-Amino-6-(1-D-ribitylamino)uracil. 5-Amino-6-(5'-phospho-D-ribitylamino)uracil + H2O <=> 5-Amino-6-(1-D-ribitylamino)uracil + Orthophosphate (R07280, EC 3.1.3.104). Catalysed by FMN hydrolase / 5-amino-6-(5-phospho-D-ribitylamino)uracil phosphatase: ybjI_2 (NCTC12421_01058); 5-amino-6-(5-phospho-D-ribitylamino)uracil phosphatase: yidA_2 (NCTC12421_01609).
Riboflavin => FMN. ATP + Riboflavin <=> ADP + FMN (R00549, EC 2.7.1.26). Catalysed by riboflavin kinase / FMN adenylyltransferase: ribF (NCTC12421_01389).
FMN => FAD. ATP + FMN <=> Diphosphate + FAD (R00161, EC 2.7.7.2). Catalysed by riboflavin kinase / FMN adenylyltransferase: ribF.
Adenylyl-[sulfur-carrier protein] => Thiocarboxy-[sulfur-carrier protein]. [Enzyme]-S-sulfanylcysteine + Adenylyl-[sulfur-carrier protein] + Reduced acceptor <=> AMP + Thiocarboxy-[sulfur-carrier protein] + [Enzyme]-cysteine + Acceptor (R07461, EC 2.8.1.4). Catalysed by tRNA uracil 4-sulfurtransferase: thiI (NCTC12421_00705).
Coproporphyrin III => Fe-coproporphyrin III. Fe-coproporphyrin III + 2 H+ <=> Coproporphyrin III + Fe2+ (R11329, EC 4.99.1.9). Catalysed by protoporphyrin/coproporphyrin ferrochelatase: hemH.
Nicotinate D-ribonucleotide => Deamino-NAD+. ATP + Nicotinate D-ribonucleotide <=> Diphosphate + Deamino-NAD+ (R03005, EC 2.7.7.18). Catalysed by nicotinate-nucleotide adenylyltransferase: nadD (NCTC12421_01410).
Deamino-NAD+ => NAD+. ATP + Deamino-NAD+ + Ammonia <=> AMP + Diphosphate + NAD+ (R00189, EC 6.3.1.5). Catalysed by NAD+ synthase: nadE (NCTC12421_00757).
D-Fructose 6-phosphate => D-Mannose 6-phosphate. D-Mannose 6-phosphate <=> D-Fructose 6-phosphate (R00772, EC 5.3.1.8). Catalysed by mannose-6-phosphate isomerase: gmuF (NCTC12421_02118).
Dihydropteroate => Dihydrofolate. ATP + Dihydropteroate + L-Glutamate <=> ADP + Orthophosphate + Dihydrofolate (R02237, EC 6.3.2.12, 6.3.2.17). Catalysed by dihydrofolate synthase / folylpolyglutamate synthase: fgs (NCTC12421_00710).
Dihydrofolate <=> Tetrahydrofolate. Tetrahydrofolate + NAD+ <=> Dihydrofolate + NADH + H+ (R00936, EC 1.5.1.3). Catalysed by dihydrofolate reductase: folA (NCTC12421_02114).
Dihydrofolate <=> Tetrahydrofolate. Tetrahydrofolate + NADP+ <=> Dihydrofolate + NADPH + H+ (R00939, EC 1.5.1.3). Catalysed by dihydrofolate reductase: folA.
D-Glucose 1-phosphate => UDP-glucose. UTP + D-Glucose 1-phosphate <=> Diphosphate + UDP-glucose (R00289, EC 2.7.7.9). Catalysed by UTP--glucose-1-phosphate uridylyltransferase: gtaB (NCTC12421_00874).
UDP-glucose => UDP-glucuronate. UDP-glucose + H2O + 2 NAD+ <=> UDP-glucuronate + 2 NADH + 2 H+ (R00286, EC 1.1.1.22). Catalysed by UDPglucose 6-dehydrogenase: ugd (NCTC12421_00565).
beta-D-Glucuronoside => D-Glucuronate. H2O + beta-D-Glucuronoside <=> D-Glucuronate + Alcohol (R01478, EC 3.2.1.31). Catalysed by beta-glucuronidase: uidA (NCTC12421_02328).
2-Oxo-3-hydroxy-4-phosphobutanoate <=> O-Phospho-4-hydroxy-L-threonine. O-Phospho-4-hydroxy-L-threonine + 2-Oxoglutarate <=> 2-Oxo-3-hydroxy-4-phosphobutanoate + L-Glutamate (R05085, EC 2.6.1.52). Catalysed by phosphoserine aminotransferase: serC (NCTC12421_01727).
Thiamine => Thiamin diphosphate. ATP + Thiamine <=> AMP + Thiamin diphosphate (R00619, EC 2.7.6.2). Catalysed by thiamine pyrophosphokinase: thiN (NCTC12421_02429).
7,8-Diaminononanoate => Dethiobiotin. ATP + 7,8-Diaminononanoate + CO2 <=> ADP + Orthophosphate + Dethiobiotin (R03182, EC 6.3.3.3). Catalysed by dethiobiotin synthetase: bioD1 (NCTC12421_01486).
Dethiobiotin => Biotin. Dethiobiotin + Sulfur donor + 2 S-Adenosyl-L-methionine + 2 e- + 2 H+ <=> Biotin + 2 L-Methionine + 2 5'-Deoxyadenosine (R01078, EC 2.8.1.6). Catalysed by biotin synthase: bioB (NCTC12421_01485).
L-Valine <=> 3-Methyl-2-oxobutanoic acid. L-Valine + 2-Oxoglutarate <=> 3-Methyl-2-oxobutanoic acid + L-Glutamate (R01214, EC 2.6.1.42). Catalysed by branched-chain amino acid aminotransferase: ilvE (NCTC12421_00597).
8-Amino-7-(carboxyamino)nonanoate => Dethiobiotin. 8-Amino-7-(carboxyamino)nonanoate + ATP <=> Dethiobiotin + ADP + Orthophosphate (R12934, EC 6.3.3.3). Catalysed by dethiobiotin synthetase: bioD1.
Dihydrolipoylprotein => Enzyme N6-(dihydrolipoyl)lysine. Dihydrolipoylprotein + Lipoyl-carrier protein E2 <=> Glycine cleavage system H + Enzyme N6-(dihydrolipoyl)lysine (R12432, EC 2.3.1.204). Catalysed by lipoyl-[GcvH]:protein N-lipoyltransferase: lipL (NCTC12421_00811).
NAD+ => NADP+. ATP + NAD+ <=> ADP + NADP+ (R00104, EC 2.7.1.23). Catalysed by NAD+ kinase: ppnK1 (NCTC12421_00548).
Dihydrofolate <=> Folate. Dihydrofolate + NAD+ <=> Folate + NADH + H+ (R02235, EC 1.5.1.3). Catalysed by dihydrofolate reductase: folA.
Folate => Tetrahydrofolate. Tetrahydrofolate + 2 NAD+ <=> Folate + 2 NADH + 2 H+ (R00937, EC 1.5.1.3). Catalysed by dihydrofolate reductase: folA.
Tetrahydrofolate <=> THF-L-glutamate. ATP + Tetrahydrofolate + L-Glutamate <=> ADP + Orthophosphate + THF-L-glutamate (R00942, EC 6.3.2.17). Catalysed by dihydrofolate synthase / folylpolyglutamate synthase: fgs.
Folate => Tetrahydrofolate. Tetrahydrofolate + 2 NADP+ <=> Folate + 2 NADPH + 2 H+ (R00940, EC 1.5.1.3). Catalysed by dihydrofolate reductase: folA.
Dihydrofolate <=> Folate. Dihydrofolate + NADP+ <=> Folate + NADPH + H+ (R02236, EC 1.5.1.3). Catalysed by dihydrofolate reductase: folA.
UDP-glucuronate <=> UDP-D-galacturonate (R01385, EC 5.1.3.6). Catalysed by UDP-glucuronate 4-epimerase: rfbB (NCTC12421_00566).
Enzyme N6-(dihydrolipoyl)lysine <=> Enzyme N6-(lipoyl)lysine. Enzyme N6-(dihydrolipoyl)lysine + NAD+ <=> Enzyme N6-(lipoyl)lysine + NADH + H+ (R07618, EC 1.8.1.4). Catalysed by dihydrolipoyl dehydrogenase: NCTC12421_00963, pdhD (NCTC12421_01146).
Pyridoxal <=> Pyridoxal phosphate. ATP + Pyridoxal <=> ADP + Pyridoxal phosphate (R00174, EC 2.7.1.35). Catalysed by pyridoxine kinase: pdxK (NCTC12421_00248).
Nicotinate => Nicotinate D-ribonucleotide. Nicotinate D-ribonucleotide + Diphosphate + ADP + Orthophosphate <=> Nicotinate + 5-Phospho-alpha-D-ribose 1-diphosphate + ATP + H2O + H+ (R01724, EC 6.3.4.21). Catalysed by nicotinate phosphoribosyltransferase: NCTC12421_00756.
Pyridoxine <=> Pyridoxine phosphate. ATP + Pyridoxine <=> ADP + Pyridoxine phosphate (R01909, EC 2.7.1.35). Catalysed by pyridoxine kinase: pdxK.
L-Cysteine => [Enzyme]-S-sulfanylcysteine. [Enzyme]-cysteine + L-Cysteine <=> [Enzyme]-S-sulfanylcysteine + L-Alanine (R07460, EC 2.8.1.7). Catalysed by cysteine desulfurase: iscS_1 (NCTC12421_00704), iscS_2 (NCTC12421_01919).
Octanoic acid => [Lipoyl-carrier protein E2]-N6-octanoyl-L-lysine. ATP + Octanoic acid + Lipoyl-carrier protein E2 <=> [Lipoyl-carrier protein E2]-N6-octanoyl-L-lysine + AMP + Diphosphate (R12429, EC 6.3.1.20). Catalysed by lipoate---protein ligase: lplJ_1 (NCTC12421_00534), lplJ_2 (NCTC12421_00991), lplJ_3 (NCTC12421_01790).
7,8-Dihydrobiopterin => Tetrahydrobiopterin. Tetrahydrobiopterin + NADP+ <=> 7,8-Dihydrobiopterin + NADPH + H+ (R11765, EC 1.5.1.3). Catalysed by dihydrofolate reductase: folA.
THF-polyglutamate <=> THF-polyglutamate. ATP + THF-polyglutamate(n) + L-Glutamate <=> ADP + Orthophosphate + THF-polyglutamate(n+1) (R04241, EC 6.3.2.17). Catalysed by dihydrofolate synthase / folylpolyglutamate synthase: fgs.

The pathway described above: Biosynthesis of cofactors - Enterococcus cecorum
KEGG pathway ecec01240
Class: Pathway map

## Modules complete in this genome
C1-unit interconversion, prokaryotes (M00140)
Coenzyme A biosynthesis, pantothenate => CoA (M00120)
